model_glucose_xylose (bioasp/seed2lp): Pyruvate metabolism
Organism: Escherichia coli str. K-12 substr. MG1655
10 reactions and 39 genes.
The model file names no subsystems; reactions are grouped by the subsystem or pathway that their identifiers have in BiGG, VMH, KEGG or MetaCyc, so a group may be only a fragment of its pathway.

1. Acetate kinase, EC 2.7.2.15, 2.7.2.1
   Acetate + ATP <-> Acetyl phosphate + ADP  (cytosol)
   Genes: tdcD or ackA or purT
   Rhea 11354, 11355; KEGG R00315; MetaNetX MNXR95269

2. Phosphotransacetylase, EC 2.3.1.8
   Acetyl-CoA + Phosphate <-> Acetyl phosphate + Coenzyme A  (cytosol)
   Genes: pta or eutD
   Rhea 19521, 19523; KEGG R00230; MetaNetX MNXR103319

3. Acetyl-CoA synthetase, EC 6.2.1.1
   Acetate + ATP + Coenzyme A -> Acetyl-CoA + AMP + Diphosphate  (cytosol)
   Genes: acs
   Rhea 23179, 23178; KEGG R00235; MetaNetX MNXR95413

4. Acetaldehyde dehydrogenase (acetylating), EC 1.2.1.10
   Acetaldehyde + Coenzyme A + Nicotinamide adenine dinucleotide <-> Acetyl-CoA + H+ + Nicotinamide adenine dinucleotide - reduced  (cytosol)
   Genes: mhpF or adhE
   Rhea 23290, 23291; KEGG R00228; MetaNetX MNXR95210

5. Pyruvate synthase
   Coenzyme A + 2 Flavodoxin semi oxidized + Pyruvate <-> Acetyl-CoA + CO2 + 2 Flavodoxin reduced + H+  (cytosol)
   Genes: (fldA and ydbK) or (fldB and ydbK)
   MetaNetX MNXR103064

6. Alcohol dehydrogenase (ethanol), EC 1.1.1.71, 1.1.1.1
   Ethanol + Nicotinamide adenine dinucleotide <-> Acetaldehyde + H+ + Nicotinamide adenine dinucleotide - reduced  (cytosol)
   Genes: adhP or adhE or frmA
   Rhea 25292, 25290; KEGG R00754; MetaNetX MNXR95725

7. D-lactate dehydrogenase, EC 1.1.1.28
   D-Lactate + Nicotinamide adenine dinucleotide <-> H+ + Nicotinamide adenine dinucleotide - reduced + Pyruvate  (cytosol)
   Genes: dld or ldhA
   Rhea 16370, 16371; KEGG R00704; MetaNetX MNXR101037

8. Pyruvate formate lyase, EC 2.3.1.54
   Coenzyme A + Pyruvate -> Acetyl-CoA + Formate  (cytosol)
   Genes: (pflA and pflB) or (pflA and tdcE) or (pflD and pflC) or (pflA and pflB and grcA)
   Rhea 11847, 11845; KEGG R00212; MetaNetX MNXR102514

9. Formate-hydrogen lyase
   Formate + H+ -> CO2 + Hydrogen  (cytosol)
   Genes: (fdhF and hyfA and hyfB and hyfC and hyfD and hyfE and hyfF and hyfG and hyfH and hyfI and hyfJ) or (fdhF and hycG and hycF and hycE and hycD and hycC and hycB)
   Rhea 27611, 27610; MetaNetX MNXR99594 Closed in the default model.

10. Oxaloacetate decarboxylase, EC 4.1.1.3, 1.1.1.38, 1.1.1.40
   H+ + Oxaloacetate -> CO2 + Pyruvate  (cytosol)
   Genes: eda
   Rhea 15641, 15642; KEGG R00217; MetaNetX MNXR102097

Genes: mhpF, adhE, tdcD, ackA, purT, acs, adhP, frmA, fdhF, hyfA, hyfB, hyfC, hyfD, hyfE, hyfF, hyfG, hyfH, hyfI, hyfJ, hycG, hycF, hycE, hycD, hycC, hycB, dld, ldhA, eda, pflA, pflB, tdcE, pflD, pflC, grcA, fldA, ydbK, fldB, pta, eutD